One subsystem of AGORA2 Bacillus cereus VD048, a genome-scale metabolic model of Bacillus cereus VD048, version 2.01: 5 reactions and 4 genes.

1. UDP-apiose:apigenin 7-O-beta-D-glucoside 2-O-beta-D-apiofuranosyltransferase
   Apigenin 7-O-beta-D-glucoside + UDP-apiose <-> Apigenin 7-O-[beta-D-apiosyl-(1->2)-beta-D-glucoside] + H+ + UDP  (cytosol)
   Genes: IIG_RS02380

2. Beta-2-1 fructan degradation, extracellular, EC 3.2.1.65
   2 H2O + Kestose (2 fru, 1 glc inulin-type fructo-oligosaccharide) -> 2 D-Fructose + D-glucose  (extracellular space)

3. Beta-2-1 fructan degradation, extracellular, EC 3.2.1.65
   4 H2O + Kestopentaose (4 fru, 1 glc inulin-type fructo-oligosaccharide) -> 4 D-Fructose + D-glucose  (extracellular space)

4. Beta-2-1 fructan degradation, extracellular, EC 3.2.1.65
   3 H2O + Kestotetraose (3 fru, 1 glc inulin-type fructo-oligosaccharide) -> 3 D-Fructose + D-glucose  (extracellular space)

5. sucrose hydrolyzing enzyme, EC 3.2.1.26
   H2O + Sucrose -> D-Fructose + D-glucose  (cytosol)
   Genes: IIG_RS04340 or WP_002165134.1 or WP_002167020.1

Subsystem: Plant polysaccharide degradation